blankName (saracardoso/Metabolic_Models): Heparan sulfate degradation
Organism: Homo sapiens
30 reactions and 13 genes.

- H2O + heparan sulfate proteoglycan -> [protein]-L-serine + heparan sulfate, free chain in the lysosome. MAR07225 (EC 3.2.1.166), encoded by HPSE2 or HPSE.
- H2O + heparan sulfate, free chain -> H+ + heparan sulfate, degradation product 1 + sulfate in the lysosome. MAR07226 (EC 3.1.6.14), encoded by GNS.
- H2O + heparan sulfate, degradation product 1 -> H+ + heparan sulfate, degradation product 2 + sulfate in the lysosome. MAR07227 (EC 3.10.1.1), encoded by SGSH.
- acetyl-CoA [cytosol] + heparan sulfate, degradation product 2 [lysosome] -> CoA [cytosol] + H+ [lysosome] + heparan sulfate, degradation product 3 [lysosome]. MAR07228 (EC 2.3.1.78), encoded by HGSNAT.
- H2O + heparan sulfate, degradation product 3 -> heparan sulfate, degradation product 4 + N-acetylglucosamine in the lysosome. MAR07229 (EC 3.2.1.50), encoded by NAGLU.
- H2O + heparan sulfate, degradation product 4 -> heparan sulfate, degradation product 5 + L-iduronic acid in the lysosome. MAR07230 (EC 3.2.1.76), encoded by IDUA.
- H2O + heparan sulfate, degradation product 5 -> H+ + heparan sulfate, degradation product 6 + sulfate in the lysosome. MAR07231 (EC 3.1.6.14), encoded by GNS.
- H2O + heparan sulfate, degradation product 6 -> H+ + heparan sulfate, degradation product 7 + sulfate in the lysosome. MAR07232 (EC 3.10.1.1), encoded by SGSH.
- acetyl-CoA [cytosol] + heparan sulfate, degradation product 7 [lysosome] -> CoA [cytosol] + H+ [lysosome] + heparan sulfate, degradation product 8 [lysosome]. MAR07233 (EC 2.3.1.78), encoded by HGSNAT.
- H2O + heparan sulfate, degradation product 8 -> heparan sulfate, degradation product 9 + N-acetylglucosamine in the lysosome. MAR07234 (EC 3.2.1.50), encoded by NAGLU.
- H2O + heparan sulfate, degradation product 9 -> glucuronate + heparan sulfate, degradation product 10 in the lysosome. MAR07235 (EC 3.2.1.31), encoded by KL or GUSB.
- H2O + heparan sulfate, degradation product 10 -> H+ + heparan sulfate, degradation product 11 + sulfate in the lysosome. MAR07236, no gene assigned.
- H2O + heparan sulfate, degradation product 11 -> H+ + heparan sulfate, degradation product 12 + sulfate in the lysosome. MAR07237 (EC 3.1.6.14), encoded by GNS.
- H2O + heparan sulfate, degradation product 12 -> H+ + heparan sulfate, degradation product 13 + sulfate in the lysosome. MAR07238 (EC 3.10.1.1), encoded by SGSH.
- acetyl-CoA [cytosol] + heparan sulfate, degradation product 13 [lysosome] -> CoA [cytosol] + H+ [lysosome] + heparan sulfate, degradation product 14 [lysosome]. MAR07239 (EC 2.3.1.78), encoded by HGSNAT.
- H2O + heparan sulfate, degradation product 14 -> heparan sulfate, degradation product 15 + N-acetylglucosamine in the lysosome. MAR07240 (EC 3.2.1.50), encoded by NAGLU.
- H2O + heparan sulfate, degradation product 15 -> H+ + heparan sulfate, degradation product 16 + sulfate in the lysosome. MAR07241 (EC 3.1.6.13), encoded by IDS.
- H2O + heparan sulfate, degradation product 16 -> heparan sulfate, degradation product 17 + L-iduronic acid in the lysosome. MAR07242 (EC 3.2.1.76), encoded by IDUA.
- H2O + heparan sulfate, degradation product 17 -> H+ + heparan sulfate, degradation product 18 + sulfate in the lysosome. MAR07243, no gene assigned.
- H2O + heparan sulfate, degradation product 18 -> H+ + heparan sulfate, degradation product 19 + sulfate in the lysosome. MAR07244 (EC 3.10.1.1), encoded by SGSH.
- acetyl-CoA [cytosol] + heparan sulfate, degradation product 19 [lysosome] -> CoA [cytosol] + H+ [lysosome] + heparan sulfate, degradation product 20 [lysosome]. MAR07245 (EC 2.3.1.78), encoded by HGSNAT.
- H2O + heparan sulfate, degradation product 20 -> heparan sulfate, degradation product 21 + N-acetylglucosamine in the lysosome. MAR07246 (EC 3.2.1.50), encoded by NAGLU.
- H2O + heparan sulfate, degradation product 21 -> H+ + heparan sulfate, degradation product 22 + sulfate in the lysosome. MAR07247 (EC 3.1.6.13), encoded by IDS.
- H2O + heparan sulfate, degradation product 22 -> heparan sulfate, degradation product 23 + L-iduronic acid in the lysosome. MAR07248 (EC 3.2.1.76), encoded by IDUA.
- H2O + heparan sulfate, degradation product 23 -> H+ + heparan sulfate, degradation product 24 + sulfate in the lysosome. MAR07249, no gene assigned.
- H2O + heparan sulfate, degradation product 24 -> heparan sulfate, degradation product 25 + N-acetylglucosamine in the lysosome. MAR07250 (EC 3.2.1.50), encoded by NAGLU.
- 3 H2O + heparan sulfate, degradation product 25 -> D-xylose + 2 galactose + glucuronate in the lysosome. MAR07251, no gene assigned.
- H2O + hyaluronate -> glucuronate + hyaluronan degradation product 1 in the lysosome. MAR07571 (EC 3.2.1.31), encoded by KL or GUSB.
- H2O + hyaluronan degradation product 1 -> hyaluronan biosynthesis, precursor 1 + N-acetylglucosamine in the lysosome. MAR07572 (EC 3.2.1.52), encoded by HEXB or HEXD or HEXA.
- 2 H2O + hyaluronan biosynthesis, precursor 1 -> glucuronate + N-acetylglucosamine in the lysosome. MAR07573, encoded by GUSB.

Genes: HPSE2, HPSE, GNS, SGSH, HGSNAT, NAGLU, IDUA, KL, GUSB, IDS, HEXB, HEXD, HEXA